Reactions with no subsystem in an organism or community that the file does not name (part 2 of 6)
Subsystem of Sphingomonas (asaldivar93/cobra), a genome-scale metabolic model of an organism or community that the file does not name. It holds 1164 reactions and 2705 genes.

184. _ERYTHRON4PDEHYDROG_RXN
   4-Phospho-D-erythronate + NAD+ <-> H+ + 2-Oxo-3-hydroxy-4-phosphobutanoate + NADH  (cytosol)
   Genes: G0-9461

185. _PSERTRANSAMPYR_RXN
   2-Oxo-3-hydroxy-4-phosphobutanoate + L-Glutamate <-> O-Phospho-4-hydroxy-L-threonine + 2-Oxoglutarate  (cytosol)
   Genes: HS05946 or EG10946

186. _TYROSINE_AMINOTRANSFERASE_RXN
   L-Tyrosine + 2-Oxoglutarate <-> 3-(4-Hydroxyphenyl)pyruvate + L-Glutamate  (cytosol)
   Genes: HS06761 or G-9315 or G-11537 or YGL202W or G-27194 or YHR137W or G-58769 or G-272 or EG11040 or EG10096

187. _GLUTRACE_RXN
   L-Glutamate <-> D-Glutamate  (cytosol)
   Genes: G185E-5517 or G-11846 or EG11204

188. _UDP_NACMURALA_GLU_LIG_RXN
   NTMMCWJNQNKACG-KBKUWGQMSA-K + D-Glutamate + ATP <-> OJZCATPXPWFLHF-HPUCEMLMSA-N + Phosphate + ADP + H+  (cytosol)
   Genes: G-9476 or G185E-6363 or EG10620

189. _6327_RXN
   OJZCATPXPWFLHF-HPUCEMLMSA-N + L-Lysine + ATP <-> H+ + Phosphate + UDP-N-acetylmuramoyl-L-alanyl-gamma-D-glutamyl-L-lysine + ADP  (cytosol)
   Genes: G-9473 or G-12446

190. _63210_RXN
   UDP-N-acetylmuramoyl-L-alanyl-gamma-D-glutamyl-L-lysine + D-Alanyl-D-alanine + ATP <-> H+ + UDP-N-acetylmuramoyl-L-alanyl-D-glutamyl-L-lysyl-D-alanyl-D-alanine + Phosphate + ADP  (cytosol)
   Genes: G-9475

191. _UDP_NACMURALGLDAPLIG_RXN
   OJZCATPXPWFLHF-HPUCEMLMSA-N + Meso-2,6-Diaminoheptanedioate + ATP <-> H+ + UDP-N-acetylmuramoyl-L-alanyl-D-gamma-glutamyl-meso-2,6-diaminopimelate + Phosphate + ADP  (cytosol)
   Genes: G185E-6366 or EG10621

192. _UDP_NACMURALGLDAPAALIG_RXN
   UDP-N-acetylmuramoyl-L-alanyl-D-gamma-glutamyl-meso-2,6-diaminopimelate + D-Alanyl-D-alanine + ATP <-> H+ + UDP-N-acetylmuramoyl-L-alanyl-D-glutamyl-meso-2,6-diaminopimeloyl-D-alanyl-D-alanine + Phosphate + ADP  (cytosol)
   Genes: G185E-6365 or EG10622

193. _PHOSNACMURPENTATRANS_RXN
   UDP-N-acetylmuramoyl-L-alanyl-D-glutamyl-meso-2,6-diaminopimeloyl-D-alanyl-D-alanine + (2Z,6Z,10Z,14Z,18Z,22Z,26Z,30Z,34E,38E)-3,7,11,15,19,23,27,31,35,39,43-undecamethyltetratetraconta-2,6,10,14,18,22,26,30,34,38,42-undecaen-1-yl phosphate <-> Undecaprenyl-diphospho-N-acetylmuramoyl-L-alanyl-D-glutamyl-meso-2,6-diaminopimeloyl-D-alanyl-D-alanine + UMP  (cytosol)
   Genes: EG10604

194. _NACGLCTRANS_RXN
   Undecaprenyl-diphospho-N-acetylmuramoyl-L-alanyl-D-glutamyl-meso-2,6-diaminopimeloyl-D-alanyl-D-alanine + UDP-N-acetyl-D-glucosamine <-> H+ + C6 + UDP  (cytosol)
   Genes: EG10623

195. _BM_Peptidoglycan
   0.0001 Undecaprenyl-diphospho-N-acetylmuramoyl-L-alanyl-D-glutamyl-meso-2,6-diaminopimeloyl-D-alanyl-D-alanine [cytosol] + 7.6753e-06 CPD-17985 [periplasm] + 7.6753e-06 CPD0-2579 [periplasm] + 7.6753e-06 CPD-17986 [periplasm] + 7.6753e-06 CPD-18809 [periplasm] + 7.6753e-06 CPD-17987 [periplasm] + 7.6753e-06 CPD-17988 [periplasm] + 1.6735e-06 Gro-P-Teichoic-peptidoglycan [periplasm] -> Peptidoglycan [cytosol]

196. _GLCNACPTRANS_RXN
   UDP-N-acetyl-D-glucosamine + (2Z,6Z,10Z,14Z,18Z,22Z,26Z,30Z,34E,38E)-3,7,11,15,19,23,27,31,35,39,43-undecamethyltetratetraconta-2,6,10,14,18,22,26,30,34,38,42-undecaen-1-yl phosphate <-> Undecaprenyl diphospho N-acetyl-glucosamine + UMP  (cytosol)
   Genes: BSU35530 or G-17611 or G-44667 or G-44679 or EG10840

197. _TEICHOICSYN2_RXN
   LFTYTUAZOPRMMI-ZYQOOJPVSA-L + Undecaprenyl diphospho N-acetyl-glucosamine <-> 2-acetamido-4-O-(2-acetamido-2-deoxy-beta-D-mannopyranosyl)-2-deoxy-1-O-{[({[(2Z,6Z,10Z,14Z,18Z,22Z,26Z,30Z,34E,38E)-3,7,11,15,19,23,27,31,35,39,43-undecamethyltetratetraconta-2,6,10,14,18,22,26,30,34,38,42-undecaen-1-yl]oxy}phosphinato)oxy]phosphinato}-alpha-D-glucopyranose + UDP + H+  (cytosol)
   Genes: BSU35750 or G-44661 or G-44684

198. _TEICHOICSYN3_RXN
   2-acetamido-4-O-(2-acetamido-2-deoxy-beta-D-mannopyranosyl)-2-deoxy-1-O-{[({[(2Z,6Z,10Z,14Z,18Z,22Z,26Z,30Z,34E,38E)-3,7,11,15,19,23,27,31,35,39,43-undecamethyltetratetraconta-2,6,10,14,18,22,26,30,34,38,42-undecaen-1-yl]oxy}phosphinato)oxy]phosphinato}-alpha-D-glucopyranose + CDPglycerol <-> H+ + CPD-5802 + CMP  (cytosol)
   Genes: BSU35760 or G-44662 or G-44683

199. _TEICHOICSYN4_RXN
   CPD-5802 + CDPglycerol <-> (Gro-P)n-Gro-P-ManNAc-GlcNAc-PP-undecaprenol + CMP  (cytosol)
   Genes: BSU35720 or G-44663

200. _TEICHOICSYN5_RXN
   UDPglucose + (Gro-P)n-Gro-P-ManNAc-GlcNAc-PP-undecaprenol <-> Teichoic-P-Gro-Glc + UDP + H+  (cytosol)
   Genes: BSU35730

201. _RXN_12002
   ATP + UMP <-> ADP + UDP  (cytosol)
   Genes: HS08663 or AT5G26667 or YKL024C or EG11539

202. _URIDINEKIN_RXN
   Uridine + ATP <-> H+ + UMP + ADP  (cytosol)
   Genes: AT5G40870 or HS05429 or HS07003 or YNR012W or EG11701

203. _RXN0_2361
   NQBRVZNDBBMBLJ-MQTLHLSBSA-K + (2S,6R)-2-azaniumyl-6-{[(4R)-4-{[(2S)-2-azaniumylpropanoyl]amino}-4-carboxylatobutanoyl]amino}heptanedioate + ATP <-> H+ + UDP-N-acetylmuramoyl-L-alanyl-D-gamma-glutamyl-meso-2,6-diaminopimelate + ADP + Phosphate  (cytosol)
   Genes: G-55109 or EG12440

204. _RXN_12234
   CPD-13162 + L-Glutamate -> CPD-13163 + 2-Oxoglutarate  (cytosol)
   Genes: G-12619

205. _BRANCHED_CHAINAMINOTRANSFERVAL_RXN
   L-Glutamate + 3-Methyl-2-oxobutanoate <-> L-Valine + 2-Oxoglutarate  (cytosol)
   Genes: G-9096 or YHR208W or G-9241 or EG10497

206. _ORNITHINE_GLU_AMINOTRANSFERASE_RXN
   Ornithine + 2-Oxoglutarate <-> L-Glutamate + L-Glutamate 5-semialdehyde  (cytosol)
   Genes: G-277 or G-5882 or HS00832 or YLR438W or G-8985 or G-14643 or AT5G46180

207. _L_GLN_FRUCT_6_P_AMINOTRANS_RXN
   Beta-D-Fructose 6-phosphate + L-Glutamine <-> D-Glucosamine 6-phosphate + L-Glutamate  (cytosol)
   Genes: G-10016 or HS09974 or G-10018 or G-12599 or G-12600 or G-14914 or AT3G24090 or G-58748 or EG10382

208. _54210_RXN
   D-Glucosamine 6-phosphate <-> D-Glucosamine 1-phosphate  (cytosol)
   Genes: EG11553 or G-58750 or G-12601

209. _RXN_12231
   H+ + D-Glucosamine 1-phosphate + GTP <-> CPD-13160 + Diphosphate  (cytosol)
   Genes: G-12602

210. _RXN_12232
   CPD-13160 + Acetyl-CoA <-> H+ + CPD-13161 + CoA  (cytosol)
   Genes: G-12615

211. _RXN_12233
   CPD-13161 -> CPD-13162 + H2O  (cytosol)
   Genes: G-12617

212. _231157_RXN
   Acetyl-CoA + D-Glucosamine 1-phosphate <-> 1-(N-acetyl-alpha-D-glucosamine) phosphate + CoA + H+  (cytosol)
   Genes: G-58749 or EG11198

213. _NAG1P_URIDYLTRANS_RXN
   UTP + 1-(N-acetyl-alpha-D-glucosamine) phosphate + H+ <-> UDP-N-acetyl-D-glucosamine + Diphosphate  (cytosol)
   Genes: YDL103C or G-10033 or G-14920 or AT2G35020 or G-58749 or EG11198

214. _UDPNACETYLGLUCOSAMENOLPYRTRANS_RXN
   UDP-N-acetyl-D-glucosamine + Phosphoenolpyruvate <-> BEGZZYPUNCJHKP-DBYWSUQTSA-K + Phosphate  (cytosol)
   Genes: G185E-5489 or G-11844 or G-11845 or EG11358

215. _UDPNACETYLMURAMATEDEHYDROG_RXN
   H+ + NADPH + BEGZZYPUNCJHKP-DBYWSUQTSA-K -> NADP+ + NQBRVZNDBBMBLJ-MQTLHLSBSA-K  (cytosol)
   Genes: G-9474 or G185E-4610 or EG11205

216. _UDP_NACMUR_ALA_LIG_RXN
   L-Alanine + NQBRVZNDBBMBLJ-MQTLHLSBSA-K + ATP <-> H+ + NTMMCWJNQNKACG-KBKUWGQMSA-K + Phosphate + ADP  (cytosol)
   Genes: G185E-6360 or G-11843 or EG10619

217. _UDPGLCNACEPIM_RXN
   UDP-N-acetyl-D-glucosamine <-> LFTYTUAZOPRMMI-ZYQOOJPVSA-L  (cytosol)
   Genes: BSU35660 or G-44666 or G-44682 or EG11451

218. _UDPMANNACADEHYDROG_RXN
   2 NAD+ + LFTYTUAZOPRMMI-ZYQOOJPVSA-L + H2O <-> 2 NADH + 3 H+ + DZOGQXKQLXAPND-XHUKORKBSA-K  (cytosol)
   Genes: EG11452

219. _UDP_N_ACETYLGLUCOSAMINE_4_EPIMERASE_RXN
   UDP-N-acetyl-D-glucosamine <-> LFTYTUAZOPRMMI-NESSUJCYSA-L  (cytosol)
   Genes: BSU38860 or G-10027 or G-10028 or HS04117 or G-10034 or G-44735 or G185E-7913

220. _111136_RXN
   2 NAD+ + UDP-N-acetyl-D-glucosamine + H2O <-> 2 NADH + 3 H+ + (2S,3S,4R,5R,6R)-5-acetamido-6-({[({[(2R,3S,4R,5R)-5-(2,4-dioxo-3,4-dihydropyrimidin-1(2H)-yl)-3,4-dihydroxytetrahydrofuran-2-yl]methoxy}phosphinato)oxy]phosphinato}oxy)-3,4-dihydroxytetrahydro-2H-pyran-2-carboxylate  (cytosol)
   Genes: G-15292 or G-17654

221. _RXN_13585
   (2S,3S,4R,5R,6R)-5-acetamido-6-({[({[(2R,3S,4R,5R)-5-(2,4-dioxo-3,4-dihydropyrimidin-1(2H)-yl)-3,4-dihydroxytetrahydrofuran-2-yl]methoxy}phosphinato)oxy]phosphinato}oxy)-3,4-dihydroxytetrahydro-2H-pyran-2-carboxylate + NAD+ <-> FQYJGWJSECSVLP-AZKAKUJRSA-K + NADH + H+  (cytosol)
   Genes: G-15293

222. _RXN_13596
   FQYJGWJSECSVLP-AZKAKUJRSA-K + L-Glutamate -> (2S,3S,4R,5R,6R)-5-(acetylamino)-4-ammonio-6-({[({[(2R,3S,4R,5R)-5-(2,4-dioxo-3,4-dihydropyrimidin-1(2H)-yl)-3,4-dihydroxytetrahydrofuran-2-yl]methoxy}phosphinato)oxy]phosphinato}oxy)-3-hydroxytetrahydro-2H-pyran-2-carboxylate + 2-Oxoglutarate  (cytosol)
   Genes: G-15294

223. _RXN_10814
   2-oxo-3-phenylpropanoate + L-Glutamate <-> L-Phenylalanine + 2-Oxoglutarate  (cytosol)
   Genes: G-11507 or G-17922 or G-17921 or YGL202W or G-276 or G-272 or EG11040 or EG10096 or EG10497

224. _ASPAMINOTRANS_RXN
   Oxaloacetate + L-Glutamate <-> 1-deoxy-1-(N6-lysino)-D-fructose + 2-Oxoglutarate  (cytosol)
   Genes: G-9576 or G-9912 or G-9913 or YLR027C or G-9927 or G-9928 or G-12236 or G-15379 or EG10096

225. _GLUTAMATE_SYNTHASE_FERREDOXIN_RXN
   2-Oxoglutarate + L-Glutamine + 2 H+ + 2 Reduced ferredoxin -> 2 L-Glutamate + 2 Oxidized ferredoxin  (cytosol)
   Genes: SYNPCC7942_0890 or AT5G04140

226. _GMP_SYN_GLUT_RXN
   (9-D-Ribosylxanthine)-5'-phosphate + H2O + L-Glutamine + ATP <-> 2 H+ + L-Glutamate + GMP + Diphosphate + AMP  (cytosol)
   Genes: EG10420 or YMR217W

227. _R341_RXN
   2 ATP + Hydrogenobyrinate + 2 L-Glutamine + 2 H2O <-> 2 ADP + Hydrogenobyrinate a,c diamide + 2 L-Glutamate + 2 H+ + 2 Phosphate  (cytosol)
   Genes: G-487

228. _R342_RXN
   Hydrogenobyrinate a,c diamide + Co2+ + ATP + H2O <-> 3 H+ + Cob(II)yrinate a,c diamide + ADP + Phosphate  (cytosol)
   Genes: G-491 or G-492 or G-504

229. _RXN_19344
   Cob(II)yrinate a,c diamide + a <-> cob(II)yrinate a,c-diamide-[corrinoid adenosyltranferase]  (cytosol)
   Genes: G-10061 or G-505

230. _R343_RXN
   2 cob(II)yrinate a,c-diamide-[corrinoid adenosyltranferase] + FADH2 <-> 2 cob(I)yrinate a,c-diamide-[corrinoid adenosyltranferase] + FAD + 2 H+  (cytosol)
   Genes: G-10072 or G-11349

231. _R344_RXN
   2 ATP + 2 cob(I)yrinate a,c-diamide-[corrinoid adenosyltranferase] <-> 2 Adenosyl cobyrinate a,c diamide + 2 a + 2 Inorganic triphosphate  (cytosol)
   Genes: G-10061 or G-505

232. _R345_RXN
   4 ATP + Adenosyl cobyrinate a,c diamide + 4 L-Glutamine + 4 H2O <-> 4 ADP + Adenosyl-cobyric acid + 4 L-Glutamate + 4 H+ + 4 Phosphate  (cytosol)
   Genes: G-506 or G-10064

233. _RXN_6261
   ATP + Adenosyl-cobyric acid + D-1-Aminopropan-2-ol O-phosphate <-> ADP + Adenosyl cobinamide phosphate + Phosphate + H+  (cytosol)
   Genes: G-10069 or G-501 or G-11344

234. _COBINAMIDEKIN_RXN
   5'-deoxy-5'-adenosylcobinamide + ATP <-> H+ + Adenosyl cobinamide phosphate + ADP  (cytosol)
   Genes: G-502 or G-10056

235. _COBINPGUANYLYLTRANS_RXN
   H+ + Adenosyl cobinamide phosphate + GTP <-> Adenosine-GDP-cobinamide + Diphosphate  (cytosol)
   Genes: G-502 or G-10056 or G-11343

236. _COBALAMIN5PSYN_RXN
   Adenosine-GDP-cobinamide + N1-(5-Phospho-alpha-D-ribosyl)-5,6-dimethylbenzimidazole <-> AdoCbl-5'P + GMP + H+  (cytosol)
   Genes: G-10053 or G-503 or G-11345 or EG12150

237. _RXN_8770
   AdoCbl-5'P + H2O <-> Adenosylcobalamin + Phosphate  (cytosol)
   Genes: G-10054 or G-11342 or G-11341 or G6349

238. _RXN_7609
   GMP + H2O -> Guanosine + Phosphate  (cytosol)
   Genes: HS01216 or G3O-30218 or G7742

239. _GUANYL_KIN_RXN
   ATP + GMP <-> ADP + GDP  (cytosol)
   Genes: HS07104 or AT2G41880 or YDR454C or EG10965

240. _63110_RXN
   (2R)-(-)-2-hydroxypropylamine + Adenosyl-cobyric acid + ATP -> H+ + ADP + Phosphate + 5'-deoxy-5'-adenosylcobinamide  (cytosol)

241. _R346_RXN
   5'-deoxy-5'-adenosylcobinamide + H2O -> (2R)-(-)-2-hydroxypropylamine + Adenosyl-cobyric acid  (cytosol)
   Genes: G-11339 or G-11342

242. _RXN_15003
   L-Glutamate + LysW-C-Terminal-L-Glutamate + ATP -> LysW-L-glutamate + ADP + Phosphate + H+  (cytosol)
   Genes: G-17812

243. _RXN_15005
   LysW-L-glutamate + ATP -> LysW-L-glutamate-5-phosphate + ADP  (cytosol)
   Genes: G-17813

244. _RXN_15006
   LysW-L-glutamate-5-phosphate + NADPH + H+ -> LysW-L-glutamate 5-semialdehyde + NADP+ + Phosphate  (cytosol)
   Genes: G-17814

245. _GLUTAMINESYN_RXN
   Ammonia + L-Glutamate + ATP -> H+ + L-Glutamine + ADP + Phosphate  (cytosol)
   Genes: AT5G37600 or AT1G66200 or AT3G17820 or AT5G16570 or AT5G35630 or YPR035W or HS06066 or G-10006 or G-10248 or SYNPCC7942_2156 or SYNPCC7942_2296 or SYNPCC7942_0169 or G-14574 or EG10383

246. _CARBPSYN_RXN
   2 ATP + L-Glutamine + Bicarbonate + H2O -> 2 ADP + Carbamoyl phosphate + L-Glutamate + 2 H+ + Phosphate  (cytosol)
   Genes: EG10135 or EG10134 or YOR303W or YJR109C or YJL130C or BSU15510 or BSU15520 or HS01483 or G-297 or G-296

247. _2139_RXN
   N2-Acetyl-L-ornithine + Carbamoyl phosphate <-> H+ + (2S)-2-(acetylamino)-5-[(aminocarbonyl)amino]pentanoic acid + Phosphate  (cytosol)
   Genes: G-9346

248. _RXN_7933
   (2S)-2-(acetylamino)-5-[(aminocarbonyl)amino]pentanoic acid + H2O -> L-Citrulline + Acetate  (cytosol)
   Genes: G-9347

249. _R322_RXN
   Precorrin 5 + (S)-S-adenosyl-L-methionine + H2O <-> Acetate + S-Adenosyl-L-homocysteine + Precorrin 6A + 2 H+  (cytosol)
   Genes: G-499

250. _RXN_9229
   (S)-S-adenosyl-L-methionine + 2-heptaprenyl-3-methyl-5-hydroxy-6-methoxy-1,4-benzoquinol <-> H+ + 2-[(2E,6E,10E,14E,18E,22E)-3,7,11,15,19,23,27-heptamethyloctacosa-2,6,10,14,18,22,26-heptaen-1-yl]-5,6-dimethoxy-3-methylbenzene-1,4-diol + S-Adenosyl-L-homocysteine  (cytosol)

251. _RXN_9227
   (S)-S-adenosyl-L-methionine + 2-[(2E,6E,10E,14E,18E,22E)-3,7,11,15,19,23,27-heptamethyloctacosa-2,6,10,14,18,22,26-heptaen-1-yl]-6-methoxybenzene-1,4-diol <-> H+ + 2-methoxy-3-methyl-6-all-trans-heptaprenyl-1,4-benzoquinol + S-Adenosyl-L-homocysteine  (cytosol)

252. _RXN_9225
   (S)-S-adenosyl-L-methionine + 2-heptaprenyl-6-hydroxyphenol <-> H+ + 2-[(2E,6E,10E,14E,18E,22E)-3,7,11,15,19,23,27-heptamethyloctacosa-2,6,10,14,18,22,26-heptaen-1-yl]-6-methoxyphenol + S-Adenosyl-L-homocysteine  (cytosol)

253. _RXN_9242
   (S)-S-adenosyl-L-methionine + 2-methoxy-6-[(2E,6E,10E,14E,18E,22E,26E,30E)-3,7,11,15,19,23,27,31,35-nonamethylhexatriaconta-2,6,10,14,18,22,26,30,34-nonaen-1-yl]benzene-1,4-diol <-> H+ + 2-methoxy-3-methyl-6-all-trans-nonaprenyl-1,4-benzoquinol + S-Adenosyl-L-homocysteine  (cytosol)

254. _21164_RXN
   (S)-S-adenosyl-L-methionine + 3-demethylubiquinol-9 <-> H+ + 2,3-dimethoxy-5-methyl-6-[(2E,6E,10E,14E,18E,22E,26E,30E)-3,7,11,15,19,23,27,31,35-nonamethylhexatriaconta-2,6,10,14,18,22,26,30,34-nonaen-1-yl]benzene-1,4-diol + S-Adenosyl-L-homocysteine  (cytosol)
   Genes: G-10586

255. _RXN_9240
   (S)-S-adenosyl-L-methionine + 2-nonaprenyl-6-hydroxyphenol <-> H+ + 2-methoxy-6-(all-trans-nonaprenyl)phenol + S-Adenosyl-L-homocysteine  (cytosol)

256. _RXN_9237
   (S)-S-adenosyl-L-methionine + 2-decaprenyl-5-hydroxy-6-methoxy-3-methyl-1,4-benzoquinol <-> H+ + Q10h2 + S-Adenosyl-L-homocysteine  (cytosol)
   Genes: HS05632 or G-55027

257. _RXN_9235
   (S)-S-adenosyl-L-methionine + 2-[(2E,6E,10E,14E,18E,22E,26E,30E,34E)-3,7,11,15,19,23,27,31,35,39-decamethyltetraconta-2,6,10,14,18,22,26,30,34,38-decaen-1-yl]-6-methoxybenzene-1,4-diol <-> H+ + 2-decaprenyl-6-methoxy-3-methyl-1,4-benzoquinol + S-Adenosyl-L-homocysteine  (cytosol)
   Genes: HS03347 or G-55028

258. _RXN_9233
   (S)-S-adenosyl-L-methionine + 2-decaprenyl-6-hydroxyphenol <-> H+ + 2-[(2E,6E,10E,14E,18E,22E,26E,30E,34E)-3,7,11,15,19,23,27,31,35,39-decamethyltetraconta-2,6,10,14,18,22,26,30,34,38-decaen-1-yl]-6-methoxyphenol + S-Adenosyl-L-homocysteine  (cytosol)
   Genes: G-55027

259. _RXN_11475
   (S)-S-adenosyl-L-methionine + Malonyl-[acyl-carrier protein] <-> Malonyl-[acp] methyl ester + S-Adenosyl-L-homocysteine  (cytosol)
   Genes: EG10119

260. _2_OCTAPRENYL_6_OHPHENOL_METHY_RXN
   (S)-S-adenosyl-L-methionine + 2-Octaprenyl-6-hydroxyphenol <-> H+ + 2-Octaprenyl-6-methoxyphenol + S-Adenosyl-L-homocysteine  (cytosol)
   Genes: EG11143

261. _2_OCTAPRENYL_6_METHOXYPHENOL_HYDROX_RXN
   2-Octaprenyl-6-methoxyphenol + O2 + NADPH + H+ -> 2-Octaprenyl-6-methoxy-1,4-benzoquinol + H2O + NADP+  (cytosol)
   Genes: G-55024 or EG11324

262. _2_OCTAPRENYL_METHOXY_BENZOQ_METH_RXN
   (S)-S-adenosyl-L-methionine + 2-Octaprenyl-6-methoxy-1,4-benzoquinol <-> H+ + S-Adenosyl-L-homocysteine + 2-Octaprenyl-3-methyl-6-methoxy- 1,4-benzoquinol  (cytosol)
   Genes: EG11473

263. _DHHB_METHYLTRANSFER_RXN
   (S)-S-adenosyl-L-methionine + 2-Octaprenyl-3-methyl-5-hydroxy-6-methoxy-1,4-benzoquinol <-> H+ + Ubiquinol-8 + S-Adenosyl-L-homocysteine  (cytosol)
   Genes: EG11143

264. _RXN_13826
   (S)-S-adenosyl-L-methionine + NNXVOJHDIACVHI-DLNMIVMTSA-H <-> Precorrin 8 + S-Adenosyl-L-homocysteine + 2 H+  (cytosol)
   Genes: G-489

265. _RXN_13824
   (S)-S-adenosyl-L-methionine + Precorrin 6B + H+ <-> NNXVOJHDIACVHI-DLNMIVMTSA-H + S-Adenosyl-L-homocysteine + CO2  (cytosol)
   Genes: G-489

266. _RXN_8675
   (S)-S-adenosyl-L-methionine + 3,3',3'',3'''-[(12S,13S)-3,8,13,17-tetrakis(carboxymethyl)-13-methyl-5,10,12,13,20,24-hexahydroporphyrin-2,7,12,18-tetrayl]tetrapropanoic acid <-> S-Adenosyl-L-homocysteine + Dihydrosirohydrochlorin  (cytosol)
   Genes: G-508 or STM3477 or G-9411 or G3O-32035 or EG10188

267. _211133_RXN
   (S)-S-adenosyl-L-methionine + Precorrin 4 <-> Precorrin 5 + S-Adenosyl-L-homocysteine + H+  (cytosol)
   Genes: G-498

268. _211131_RXN
   (S)-S-adenosyl-L-methionine + Precorrin 3B <-> 2 H+ + Precorrin 4 + S-Adenosyl-L-homocysteine  (cytosol)
   Genes: G-497

269. _211130_RXN
   (S)-S-adenosyl-L-methionine + Dihydrosirohydrochlorin <-> H+ + S-Adenosyl-L-homocysteine + Precorrin 3 A  (cytosol)
   Genes: G-509

270. _UROPORIIIMETHYLTRANSA_RXN
   (S)-S-adenosyl-L-methionine + Uroporphyrinogen III <-> H+ + S-Adenosyl-L-homocysteine + 3,3',3'',3'''-[(12S,13S)-3,8,13,17-tetrakis(carboxymethyl)-13-methyl-5,10,12,13,20,24-hexahydroporphyrin-2,7,12,18-tetrayl]tetrapropanoic acid  (cytosol)
   Genes: G-508 or G-9411 or STM3477 or G3O-32035 or EG10188

271. _RXN1G_2527
   (S)-S-adenosyl-L-methionine + a cis,cis-delta19-37-C56:2-[acp] + H2O <-> a cis-delta19-37-hydroxy-38-methyl-C57:1-[acp] + S-Adenosyl-L-homocysteine + H+  (cytosol)
   Genes: G185E-4785

272. _RXN_15342
   (S)-S-adenosyl-L-methionine + a trans-delta18-37-hydroxy-20,38-dimethyl-C58:1-[acp] <-> a trans-delta18-37-methoxy-20,38-dimethyl-C58:1-[acp] + S-Adenosyl-L-homocysteine + H+  (cytosol)
   Genes: G185E-4786

273. _RXN_15340
   (S)-S-adenosyl-L-methionine + a cis-delta19-37-hydroxy-38-methyl-C57:1-[acp] <-> a cis-delta19-37-methoxy-38-methyl-C57:1-[acp] + S-Adenosyl-L-homocysteine + H+  (cytosol)
   Genes: G185E-4786

274. _RXN1G_3660
   (S)-S-adenosyl-L-methionine + a cis-delta21-39-hydroxy-40-methyl-C59:1-[acp] <-> a trans-delta20-39-hydroxy-40-methyl-C60:1-[acp] + S-Adenosyl-L-homocysteine + H+  (cytosol)
   Genes: G185E-4788

275. _RXN1G_3641
   (S)-S-adenosyl-L-methionine + a cis-delta21-39-oxo-40-methyl-C59:1-[acp] <-> a cis-keto-C60-meroacyl-[acp] + S-Adenosyl-L-homocysteine + H+  (cytosol)
   Genes: G185E-4787

276. _RXN1G_3613
   (S)-S-adenosyl-L-methionine + a cis,cis-delta21,39-C58:2-[acp] + H2O <-> a cis-delta21-39-hydroxy-40-methyl-C59:1-[acp] + S-Adenosyl-L-homocysteine + H+  (cytosol)
   Genes: G185E-4785

277. _RXN1G_3256
   (S)-S-adenosyl-L-methionine + a trans-delta18-37-methoxy-20,38-dimethyl-C58:1-[acp] <-> a trans-methoxy-C60-meroacyl-[acp] + S-Adenosyl-L-homocysteine + H+  (cytosol)
   Genes: G185E-4635

278. _RXN1G_3232
   (S)-S-adenosyl-L-methionine + a cis-delta19-37-hydroxy-38-methyl-C57:1-[acp] <-> a trans-delta18-37-hydroxy-20,38-dimethyl-C58:1-[acp] + S-Adenosyl-L-homocysteine + H+  (cytosol)
   Genes: G185E-4788

279. _RXN1G_2544
   (S)-S-adenosyl-L-methionine + a cis-delta19-37-methoxy-38-methyl-C57:1-[acp] <-> a cis-methoxy-C59-meroacyl-[acp] + S-Adenosyl-L-homocysteine + H+  (cytosol)
   Genes: G185E-4787

280. _RXN1G_45
   2 (S)-S-adenosyl-L-methionine + a cis,cis-delta19,31-C50:2-[acp] <-> 2 S-Adenosyl-L-homocysteine + 2 H+ + a C52-alpha-meroacyl-[acp]  (cytosol)
   Genes: G185E-4787 or G185E-4597

281. _RXN_7605
   (S)-S-adenosyl-L-methionine + Demethylated-methyl-acceptors <-> S-Adenosyl-L-homocysteine + Methylated-methyl-acceptors + H+  (cytosol)

282. _ADENOSYLHOMOCYSTEINASE_RXN
   S-Adenosyl-L-homocysteine + H2O <-> L-Homocysteine + Adenosine  (cytosol)
   Genes: G-6562 or HS02273

283. _HOMOCYSMET_RXN
   5 Methyltetrahydropteroyltri L glutamate + L-Homocysteine -> Tetrahydropteroyltri L glutamate + L-Methionine  (cytosol)
   Genes: YER091C or G-7121 or AT5G17920 or AT3G03780 or G-9131 or G18NG-10711 or G-11130 or EG10584

284. _RXN_16165
   formylmethionine tRNA + L-Methionine + ATP <-> L-methionyl-tRNAfmet + Diphosphate + AMP  (cytosol)
   Genes: EG10586

285. _METHIONINE__TRNA_LIGASE_RXN
   TRNA(Met) + L-Methionine + ATP <-> L-Methionyl-tRNA (Met) + Diphosphate + AMP  (cytosol)
   Genes: EG10586

286. _S_ADENMETSYN_RXN
   ATP + L-Methionine + H2O <-> (S)-S-adenosyl-L-methionine + Phosphate + Diphosphate  (cytosol)
   Genes: YLR180W or YDR502C or AT1G02500 or G-6542 or G-9126 or G-10634 or G-11129 or HP0197 or HS07715 or HS09847 or HS00531 or EG10589

287. _RXN_17473
   (S)-S-adenosyl-L-methionine + 6-[(4R,5R)-2-oxo-5-(sulfanylmethyl)imidazolidin-4-yl]hexanoic acid -> Biotin + 5'-Deoxyadenosine + L-Methionine + H+  (cytosol)
   Genes: G-80657 or G-301 or AT2G43360 or EG10118

288. _BIOTINLIG_RXN
   a [biotin carboxyl-carrier protein]-L-lysine + Biotin + ATP -> Diphosphate + AMP + a [biotin carboxyl-carrier protein]-N6-biotinyl-L-lysine + H+  (cytosol)
   Genes: AT2G25710 or EG10123

289. _RXN_7101
   2 a [biotin carboxyl-carrier protein]-N6-biotinyl-L-lysine -> a [biotin carboxyl-carrier-protein dimer]-N6-biotinyl-L-lysine  (cytosol)

290. _RXN0_5055
   Acetyl-CoA + a [carboxyl-carrier protein dimer]-N6-carboxybiotinyl-L-lysine <-> Malonyl-CoA + a [biotin carboxyl-carrier-protein dimer]-N6-biotinyl-L-lysine  (cytosol)
   Genes: HS05598 or HS01211 or G185E-7559 or G185E-6463 or G-10369 or G-10368 or G-10367 or G-15073 or G-15074 or G-10474 or G-10475 or G-10476 or AT2G38040 or ATCG00500 or EG10217 or EG11647

291. _RXN_10059
   Lignoceroyl-ACPs + Malonyl-CoA + H+ <-> 3-oxo-cerotoyl-ACPs + CoA + CO2  (cytosol)
   Genes: G185E-6762

292. _RXN_10060
   3-oxo-cerotoyl-ACPs + NADPH + H+ <-> R-3-hydroxycerotoyl-ACPs + NADP+  (cytosol)
   Genes: G185E-6762

293. _RXN_10061
   R-3-hydroxycerotoyl-ACPs <-> Trans-D2-hexacos-2-enoyl-ACPs + H2O  (cytosol)
   Genes: G185E-6762

294. _RXN_10062
   Trans-D2-hexacos-2-enoyl-ACPs + NADH + H+ <-> Cerotoyl-ACPs + NAD+  (cytosol)
   Genes: G185E-6762

295. _RXN1G_536
   Cerotoyl-ACPs + CoA <-> 3'-phosphoadenosine 5'-{3-[(3R)-3-hydroxy-2,2-dimethyl-4-oxo-4-{[3-({2-[(hexacosanoyl)sulfanyl]ethyl}amino)-3-oxopropyl]amino}butyl] dihydrogen diphosphate} + Acyl carrier protein  (cytosol)
   Genes: G185E-6762

296. _231179_RXN
   Cis-hexadec-9-enoyl-[acyl-carrier protein] (n-C16:1) + Malonyl-[acyl-carrier protein] + H+ <-> 3-oxo-cis-vaccenoyl-ACPs + CO2 + Acyl carrier protein  (cytosol)
   Genes: EG12606

297. _RXN_9556
   3-oxo-cis-vaccenoyl-ACPs + NADPH + H+ <-> (R)-3-hydroxy-cis-vacc-11-enoyl-[acyl-carrier protein] + NADP+  (cytosol)
   Genes: EG11318

298. _RXN_9557
   (R)-3-hydroxy-cis-vacc-11-enoyl-[acyl-carrier protein] <-> a ( 2-trans-11-cis)-octadeca-2,11-dienoyl-[acyl-carrier protein] + H2O  (cytosol)
   Genes: EG11284

299. _RXN_9548
   Octadecanoyl-ACP (n-C18:0ACP) + H2O <-> Octadecanoate (n-C18:0) + Acyl carrier protein + H+  (cytosol)

300. _RXN_9632
   Palmitoyl-ACP (n-C16:0ACP) + Malonyl-[acyl-carrier protein] + H+ <-> 3-Ketostearoyl-[acp] + CO2 + Acyl carrier protein  (cytosol)
   Genes: G-10790 or G185E-6762

301. _RXN_9633
   3-Ketostearoyl-[acp] + NADPH + H+ <-> (R)-3-Hydroxyoctadecanoyl-[acyl-carrier protein] + NADP+  (cytosol)
   Genes: AT1G24360 or G185E-6762

302. _RXN_9634
   (R)-3-Hydroxyoctadecanoyl-[acyl-carrier protein] <-> Trans-octadec-2-enoyl-[acyl-carrier protein] + H2O  (cytosol)
   Genes: G185E-6762

303. _RXN_9635
   Trans-octadec-2-enoyl-[acyl-carrier protein] + NADH + H+ <-> Octadecanoyl-ACP (n-C18:0ACP) + NAD+  (cytosol)
   Genes: G-10792 or G185E-6762

304. _RXN1G_368
   Octadecanoyl-ACP (n-C18:0ACP) + Malonyl-CoA + H+ <-> 3-oxo-arachidoyl-ACPs + CO2 + CoA  (cytosol)
   Genes: G185E-6762

305. _RXN1G_349
   3-oxo-arachidoyl-ACPs + NADPH + H+ <-> R-3-hydroxyarachidoyl-ACPs + NADP+  (cytosol)
   Genes: G185E-6762

306. _RXN1G_320
   R-3-hydroxyarachidoyl-ACPs <-> a trans-eicos-2-enoyl-[acp] + H2O  (cytosol)
   Genes: G185E-6762

307. _RXN1G_395
   a trans-eicos-2-enoyl-[acp] + NADH + H+ <-> Arachidoyl-ACPs + NAD+  (cytosol)
   Genes: G185E-6762

308. _RXN1G_445
   Arachidoyl-ACPs + Malonyl-CoA + H+ <-> 3-oxo-behenoyl-ACPs + CO2 + CoA  (cytosol)
   Genes: G185E-6762

309. _RXN1G_469
   3-oxo-behenoyl-ACPs + NADPH + H+ <-> R-3-hydroxybehenoyl-ACPs + NADP+  (cytosol)
   Genes: G185E-6762

310. _RXN1G_363
   R-3-hydroxybehenoyl-ACPs <-> a trans-docos-2-enoyl-[acp] + H2O  (cytosol)
   Genes: G185E-4778 or G185E-4777 or G185E-6762

311. _RXN1G_30
   a trans-docos-2-enoyl-[acp] <-> a cis-docos-3-enoyl-[acp]  (cytosol)
   Genes: G185E-5309 or G185E-5308

312. _RXN1G_26
   a cis-docos-3-enoyl-[acp] + Malonyl-[acyl-carrier protein] + H+ <-> a cis-delta5-3-oxo-C24:1-[acp] + Acyl carrier protein + CO2  (cytosol)
   Genes: G185E-6461

313. _RXN_9550
   Cis-hexadec-9-enoyl-[acyl-carrier protein] (n-C16:1) + H2O <-> 16:1 + Acyl carrier protein + H+  (cytosol)
   Genes: AT1G08510 or EG11542

314. _RXN_10654
   Cis-dodec-5-enoyl-[acyl-carrier protein] (n-C12:1) + Malonyl-[acyl-carrier protein] + H+ <-> 3-oxo-cis-D7-tetradecenoyl-ACPs + Acyl carrier protein + CO2  (cytosol)
   Genes: EG10274

315. _RXN_10655
   3-oxo-cis-D7-tetradecenoyl-ACPs + NADPH + H+ <-> 3-hydroxy-cis-D7-tetraecenoyl-ACPs + NADP+  (cytosol)
   Genes: EG11318

316. _RXN_10656
   3-hydroxy-cis-D7-tetraecenoyl-ACPs <-> a (2E,7Z)-tetradeca-2,7-dienoyl-[acp] + H2O  (cytosol)
   Genes: EG11284

317. _RXN_10657
   a (2E,7Z)-tetradeca-2,7-dienoyl-[acp] + NADH + H+ <-> Cis-Delta7-tetradecenoyl-ACPs + NAD+  (cytosol)
   Genes: EG11528

318. _RXN_10658
   Cis-Delta7-tetradecenoyl-ACPs + Malonyl-[acyl-carrier protein] + H+ <-> 3-oxo-cis-D9-hexadecenoyl-ACPs + Acyl carrier protein + CO2  (cytosol)
   Genes: EG10274

319. _RXN_10659
   3-oxo-cis-D9-hexadecenoyl-ACPs + NADPH + H+ <-> 3-hydroxy-cis-D9-hexaecenoyl-ACPs + NADP+  (cytosol)
   Genes: EG11318

320. _RXN_10660
   3-hydroxy-cis-D9-hexaecenoyl-ACPs <-> Trans-3-cis-9-palmitoleoyl-[acyl-carrier protein] + H2O  (cytosol)
   Genes: EG11284

321. _RXN_10661
   Trans-3-cis-9-palmitoleoyl-[acyl-carrier protein] + NADH + H+ <-> Cis-hexadec-9-enoyl-[acyl-carrier protein] (n-C16:1) + NAD+  (cytosol)
   Genes: EG11528

322. _RXN_11484
   Pimeloyl-[acyl-carrier protein] + L-Alanine + H+ <-> 8-Amino-7-oxononanoate + CO2 + Acyl carrier protein  (cytosol)
   Genes: G-318 or EG10121

323. _DAPASYN_RXN
   (S)-S-adenosyl-L-methionine + 8-Amino-7-oxononanoate -> S-Adenosyl-4-methylthio-2-oxobutanoate + (7R,8S)-7,8-diaminononanoic acid  (cytosol)
   Genes: G-12146 or EG10117

324. _DETHIOBIOTIN_SYN_RXN
   (7R,8S)-7,8-diaminononanoic acid + CO2 + ATP <-> (+)-dethiobiotin + Phosphate + ADP + 3 H+  (cytosol)
   Genes: EG10120 or G-300

325. _RXN_17472
   (S)-S-adenosyl-L-methionine + S-sulfanyl-[sulfur acceptor] + (+)-dethiobiotin + 2 Reduced ferredoxin + H+ -> Unsulfurated-Sulfur-Acceptors + 6-[(4R,5R)-2-oxo-5-(sulfanylmethyl)imidazolidin-4-yl]hexanoic acid + 5'-Deoxyadenosine + L-Methionine + 2 Oxidized ferredoxin  (cytosol)
   Genes: G-80657 or G-301 or AT2G43360 or EG10118

326. _PYRIMSYN1_RXN
   (S)-S-adenosyl-L-methionine + 5-Aminoimidazole ribonucleotide <-> 4-Amino-2-methyl-5-phosphomethylpyrimidine + 5'-Deoxyadenosine + L-Methionine + Formate + Carbon monoxide + 3 H+  (cytosol)
   Genes: AT2G29630 or G-11356 or BSU08790 or EG11585

327. _PYRIMSYN3_RXN
   4-Amino-2-methyl-5-phosphomethylpyrimidine + ATP <-> 2-Methyl-4-amino-5-hydroxymethylpyrimidine diphosphate + ADP  (cytosol)
   Genes: AT1G22940 or BSU11710 or G3O-33466 or G3O-34143 or G7135

328. _RXN_12611
   (2R,5Z)-4-methyl-5-[2-(phosphonatooxy)ethylidene]-2,5-dihydro-1,3-thiazole-2-carboxylate + 2-Methyl-4-amino-5-hydroxymethylpyrimidine diphosphate + 2 H+ <-> Thiamin monophosphate + CO2 + Diphosphate  (cytosol)
   Genes: EG11586

329. _THI_P_KIN_RXN
   Thiamin monophosphate + ATP -> Thiamine diphosphate + ADP  (cytosol)
   Genes: BSU05900 or G6234

330. _RXN_15732
   2 Fe4S4(+) + 6-hydroxymethyl dihydropterin + A(H2) + 2 1-{4-[(6S,6aR,7R)-3-amino-6,7-dimethyl-1-oxo-1,2,5,6,6a,7-hexahydroimidazo[1,5-f]pteridin-8(9H)-yl]phenyl}-1-deoxy-5-O-(5-O-{[(1S)-1,3-dicarboxypropoxy](hydroxy)phosphoryl}-alpha-D-ribofuranosyl)-D-ribitol + 2 (S)-S-adenosyl-L-methionine <-> 2 Fe4S4(2+) + A + 2 5'-Deoxyadenosine + 2 7,8-dihydromethanopterin + 2 2-amino-6-[1-hydroxyethyl]-7-methyl-7,8-dihydropterin + 2 L-Methionine  (cytosol)
   Genes: G-34504

331. _R221_RXN
   1-Octanol + A <-> Octanal + A(H2)  (cytosol)
   Genes: G-111

332. _R222_RXN
   Octanal + NAD+ + H2O -> Octanoate (n-C8:0) + NADH + 2 H+  (cytosol)
   Genes: HS01061 or HS06992 or G-112

333. _R223_RXN
   Octanoate (n-C8:0) + ATP + CoA <-> Octanoyl-CoA (n-C8:0CoA) + AMP + Diphosphate  (cytosol)
   Genes: G-113 or G-14690 or YER015W

334. _RXN_13613
   Octanoyl-CoA (n-C8:0CoA) + Malonyl-[acyl-carrier protein] + H+ -> 3-Oxodecanoyl-[acyl-carrier protein] + CO2 + CoA  (cytosol)
   Genes: G-15305

335. _RXN_9228
   2-methoxy-3-methyl-6-all-trans-heptaprenyl-1,4-benzoquinol + O2 + A(H2) <-> 2-heptaprenyl-3-methyl-5-hydroxy-6-methoxy-1,4-benzoquinol + H2O + A  (cytosol)

336. _RXN_9243
   2-methoxy-3-methyl-6-all-trans-nonaprenyl-1,4-benzoquinol + O2 + A(H2) <-> 3-demethylubiquinol-9 + H2O + A  (cytosol)
   Genes: G-10591 or G-10592

337. _RXN_9236
   2-decaprenyl-6-methoxy-3-methyl-1,4-benzoquinol + O2 + A(H2) <-> 2-decaprenyl-5-hydroxy-6-methoxy-3-methyl-1,4-benzoquinol + H2O + A  (cytosol)
   Genes: HS09521 or G-55031

338. _RXN_12104
   an epoxyqueuosine at position 34 of a tRNA containing GUN anticodon + A(H2) <-> a queuosine34 in tRNA + A + H2O  (cytosol)
   Genes: G12WB-675 or HP0100 or G7843

339. _OCTAPRENYL_METHYL_METHOXY_BENZOQ_OH_RXN
   2-Octaprenyl-3-methyl-6-methoxy- 1,4-benzoquinol + O2 + A(H2) <-> 2-Octaprenyl-3-methyl-5-hydroxy-6-methoxy-1,4-benzoquinol + H2O + A  (cytosol)
   Genes: G-55024 or G6365

340. _RXN_15198
   Tyramine + A + H2O -> 4-Hydroxyphenylacetaldehyde + A(H2) + Ammonia  (cytosol)

341. _RXN_15339
   a trans-delta20-39-hydroxy-40-methyl-C60:1-[acp] + A <-> a trans-delta20-39-oxo-40-methyl-C60:1-[acp] + A(H2)  (cytosol)
   Genes: G185E-4279

342. _RXN_15338
   a cis-delta21-39-hydroxy-40-methyl-C59:1-[acp] + A <-> a cis-delta21-39-oxo-40-methyl-C59:1-[acp] + A(H2)  (cytosol)
   Genes: G185E-4279

343. _RXN1G_1530
   3-oxo-C87-trans-keto-mycolate-pks13 + A(H2) <-> C87-trans-keto-mycolate-pks13 + A  (cytosol)
   Genes: G185E-6745

344. _RXN1G_1529
   3-oxo-C86-cis-keto-mycolate-pks13 + A(H2) <-> C86-cis-keto-mycolate-pks13 + A  (cytosol)
   Genes: G185E-6745

345. _RXN1G_1528
   3-oxo-C86-trans-methoxy-mycolate-pks13 + A(H2) <-> C86-trans-methoxy-mycolate-pks13 + A  (cytosol)
   Genes: G185E-6745

346. _RXN1G_1527
   3-oxo-C85-cis-methoxy-mycolate-pks13 + A(H2) <-> C85-cis-methoxy-mycolate-pks13 + A  (cytosol)
   Genes: G185E-6745

347. _RXN1G_1486
   3-oxo-C78-alpha-mycolate-pks13 + A(H2) <-> C78-alpha-mycolate-pks13 + A  (cytosol)
   Genes: G185E-6745

348. _RXN_6081
   (S)-2-Acetolactate + A + H+ -> Diacetyl + CO2 + A(H2)  (cytosol)

349. _RXN_11036
   Diacetyl + NADH + H+ -> R Acetoin + NAD+  (cytosol)
   Genes: YAL060W

350. _RR_BUTANEDIOL_DEHYDROGENASE_RXN
   R Acetoin + NADH + H+ <-> (2R,3R)-butane-2,3-diol + NAD+  (cytosol)
   Genes: YAL060W

351. _RXN_11035
   R Acetoin + NADH + H+ <-> (2R,3S)-butane-2,3-diol + NAD+  (cytosol)
   Genes: G-6713 or G-17774

352. _RXN_11034
   (3S)-3-hydroxybutan-2-one + NADH + H+ <-> (2R,3S)-butane-2,3-diol + NAD+  (cytosol)
   Genes: YAL060W

353. _RXN_11032
   Diacetyl + NADH + H+ -> (3S)-3-hydroxybutan-2-one + NAD+  (cytosol)
   Genes: G-6713 or G-6763 or G-17774 or EG12133

354. _SS_BUTANEDIOL_DEHYDROGENASE_RXN
   (3S)-3-hydroxybutan-2-one + NADH + H+ <-> (2S,3S)-butane-2,3-diol + NAD+  (cytosol)
   Genes: G-6763 or G-6731 or G-17774

355. _RXN_11738
   2-hydroxy-3-sulfopropanoic acid + A <-> 3spyr + A(H2)  (cytosol)
   Genes: G-12225